One subsystem of GCA_003697165.2 (dienerlab/2026_strain_course), a genome-scale metabolic model of an organism or community that the file does not name: 3 reactions and 7 genes.

1. Malonyl-CoA:[acyl-carrier-protein] S-malonyltransferase, EC 2.3.1.85, 2.3.1.86
   Malonyl-CoA + ACP → CoA + Malonyl-acyl-carrierprotein-  (cytosol)
   Genes: CP033092_2_2089 or CP033092_2_2184 or CP033092_2_2791 or CP033092_2_3733 or CP033092_2_735

2. malonyl-[acyl-carrier-protein] carboxy-lyase, EC 2.3.1.-, 2.3.1.41, 4.1.1.-
   H+ + Malonyl-acyl-carrierprotein- → CO2 + Acetyl-ACP  (cytosol)

3. dTDP-4-amino-4,6-dideoxy-D-glucose acetyltransferase, EC 2.3.1.39
   Acetyl-CoA + dTDP-4-amino-4,6-dideoxy-D-galactose → H+ + CoA + dTDP-4-acetamido-4,6-dideoxy-D-galactose  (cytosol)
   Genes: CP033092_2_1054 or CP033092_2_2791 or CP033092_2_4512

Genes: CP033092_2_2089, CP033092_2_2184, CP033092_2_2791, CP033092_2_3733, CP033092_2_735, CP033092_2_1054, CP033092_2_4512

Subsystem: mupirocin biosynthesis